ATP-driven transport in an organism or community that the file does not name
Subsystem of YT_bin_34_pep (JianfengLiu1/Biohydrogen_GEMs_iMeta), a genome-scale metabolic model of an organism or community that the file does not name. It holds 10 reactions and 6 genes.
The model file names no subsystems; reactions are grouped by the subsystem or pathway that their identifiers have in BiGG, VMH, KEGG or MetaCyc, so a group may be only a fragment of its pathway.

1. L-arginine transport via ABC system, EC 3.6.3.21
   L-Arginine [extracellular space] + ATP [cytosol] + H2O [cytosol] → ADP [cytosol] + L-Arginine [cytosol] + H+ [cytosol] + Phosphate [cytosol]
   Genes: YT_bin_34_GM000074 or YT_bin_34_GM000075
   Rhea 29879, 29880; MetaNetX MNXR95952

2. L-asparagine transport via ABC system
   L-Asparagine [extracellular space] + ATP [cytosol] + H2O [cytosol] → ADP [cytosol] + L-Asparagine [cytosol] + H+ [cytosol] + Phosphate [cytosol]
   Genes: YT_bin_34_GM000074 or YT_bin_34_GM000075
   MetaNetX MNXR96065

3. Glycine transport via ABC system
   ATP [cytosol] + Glycine [extracellular space] + H2O [cytosol] → ADP [cytosol] + Glycine [cytosol] + H+ [cytosol] + Phosphate [cytosol]
   Genes: YT_bin_34_GM000074 or YT_bin_34_GM000075
   MetaNetX MNXR100367

4. L-lysine transport via ABC system, EC 3.6.3.21
   ATP [cytosol] + H2O [cytosol] + L-Lysine [extracellular space] → ADP [cytosol] + H+ [cytosol] + L-Lysine [cytosol] + Phosphate [cytosol]
   Genes: YT_bin_34_GM000074 or YT_bin_34_GM000075
   Rhea 29887, 29888; MetaNetX MNXR101265

5. NAabc
   ATP [cytosol] + H2O [cytosol] + Sodium [extracellular space] → ADP [cytosol] + H+ [cytosol] + Sodium [cytosol] + Phosphate [cytosol]
   Genes: YT_bin_34_GM000120

6. PHEabc
   ATP [cytosol] + H2O [cytosol] + L-Phenylalanine [extracellular space] → ADP [cytosol] + H+ [cytosol] + L-Phenylalanine [cytosol] + Phosphate [cytosol]
   Genes: YT_bin_34_GM000074 or YT_bin_34_GM000075

7. L-serine transport via ABC system
   ATP [cytosol] + H2O [cytosol] + L-Serine [extracellular space] → ADP [cytosol] + H+ [cytosol] + Phosphate [cytosol] + L-Serine [cytosol]
   Genes: YT_bin_34_GM000074 or YT_bin_34_GM000075
   MetaNetX MNXR104351

8. L-threonine transport via ABC system
   ATP [cytosol] + H2O [cytosol] + L-Threonine [extracellular space] → ADP [cytosol] + H+ [cytosol] + Phosphate [cytosol] + L-Threonine [cytosol]
   Genes: YT_bin_34_GM000074 or YT_bin_34_GM000075 or (YT_bin_34_GM001188 and YT_bin_34_GM001190 and YT_bin_34_GM001191)
   MetaNetX MNXR104849

9. TRPabc
   ATP [cytosol] + H2O [cytosol] + L-Tryptophan [extracellular space] → ADP [cytosol] + H+ [cytosol] + Phosphate [cytosol] + L-Tryptophan [cytosol]
   Genes: YT_bin_34_GM000074 or YT_bin_34_GM000075

10. TYRabc
   ATP [cytosol] + H2O [cytosol] + L-Tyrosine [extracellular space] → ADP [cytosol] + H+ [cytosol] + Phosphate [cytosol] + L-Tyrosine [cytosol]
   Genes: YT_bin_34_GM000074 or YT_bin_34_GM000075

Genes: YT_bin_34_GM000074, YT_bin_34_GM000075, YT_bin_34_GM000120, YT_bin_34_GM001188, YT_bin_34_GM001190, YT_bin_34_GM001191